One subsystem of GCF_964063755.1_Latilactobacillus_sakei_CIRM-BIA1912_protein_gapfilled_noO2_appliedMedium (Shinzen31/content), a genome-scale metabolic model of an organism or community that the file does not name: 3 reactions and 3 genes.
The model file names no subsystems; reactions are grouped by the subsystem or pathway that their identifiers have in BiGG, VMH, KEGG or MetaCyc, so a group may be only a fragment of its pathway.

- L-Glutamate <-> D-Glutamate in the cytosol. glutamate racemase (EC 5.1.1.3), encoded by WP_056947929.1.
- D-Glutamate + UDP-N-acetylmuramoyl-L-alanine + ATP -> ADP + Phosphate + H+ + UDP-N-acetylmuramoyl-L-alanyl-D-glutamate in the cytosol. UDP-N-acetylmuramoyl-L-alanine:D-glutamate ligase(ADP-forming) (EC 6.3.2.9), encoded by WP_011374454.1.
- ATP + L-Alanine + UDP-MurNAc -> ADP + Phosphate + H+ + UDP-N-acetylmuramoyl-L-alanine in the cytosol. UDP-N-acetylmuramate:L-alanine ligase (ADP-forming) (EC 6.3.2.8), encoded by WP_025015891.1.

Genes: WP_011374454.1, WP_056947929.1, WP_025015891.1

Subsystem: D-Glutamine and D-glutamate metabolism